Organism: Saccharomyces cerevisiae S288C
Source: YMDB

Proteins
Probable 1-acyl-sn-glycerol-3-phosphate acyltransferase (SLC1, YDL052C, P33333); Glycerol-3-phosphate O-acyltransferase 1 (GPT1, YBL011W, P32784); Glycerol-3-phosphate O-acyltransferase 2 (GPT2, YKR067W, P36148); Lysophospholipid acyltransferase (ALE1, YOR175C, Q08548); CDP-diacylglycerol--glycerol-3-phosphate 3-phosphatidyltransferase (PGS1, YCL004W, P25578); Phosphatidate cytidylyltransferase (CDS1, YBR029C, P38221); Cardiolipin synthase (CRD1, YDL142C, Q07560); Lipase 5 (TGL5, YOR081C, Q12043); Lipase 4 (TGL4, YKR089C, P36165); Phosphatidylglycerophosphatase GEP4, mitochondrial (GEP4, YHR100C, P38812); Taz1p (N1NWI7); Cld1p (N1P9W4); Mitochondrial distribution and morphology protein 35 (MDM35, YKL053C-A, O60200); Mitochondrial distribution and morphology protein 10 (MDM10, YAL010C, P18409); Maintenance of mitochondrial morphology protein 1 (MMM1, YLL006W, P41800); Mitochondrial distribution and morphology protein 34 (MDM34, YGL219C, P53083); Phosphatidate cytidylyltransferase, mitochondrial (TAM41, YGR046W, P53230); Protein UPS1, mitochondrial (UPS1, YLR193C, Q05776); Lysophosphatidic acid:oleoyl-CoA acyltransferase 1 (LOA1, YPR139C, Q06508); Mitochondrial distribution and morphology protein 12 (MDM12, YOL009C, Q92328)

Metabolites
Coenzyme A; Glycerol 3-phosphate; Pyrophosphate; LPA(16:0/0:0); Cytidine triphosphate; Palmityl-CoA; Dihydroxyacetone phosphate; Cytidine monophosphate; NADPH; NADP; hexadec-2-enoyl-CoA; palmitoyl-CoA; hydron; water; phosphate; PA(12:0/16:0); PA(16:0/16:1(9Z)); CL(12:0/16:0/16:0/28:0); 1-MLCL(0:0/12:0/16:0/16:0); 2-MLCL(12:0/16:0/16:0/0:0); CDP-DG(12:0/16:0); CDP-DG(16:0/28:0); PGP(16:0/16:0); PG(16:0/16:0); Glycerone phosphate

Reactions of these enzymes among the pathway's metabolites
1. PA(12:0/16:0) + Hydrogen Ion + Cytidine triphosphate => Pyrophosphate + CDP-DG(12:0/16:0); enzyme: Phosphatidate cytidylyltransferase (CDS1), Phosphatidate cytidylyltransferase, mitochondrial (TAM41)
2. CDP-DG(12:0/16:0) + Glycerol 3-phosphate => PGP(16:0/16:0) + Hydrogen Ion + Cytidine monophosphate; enzyme: CDP-diacylglycerol--glycerol-3-phosphate 3-phosphatidyltransferase (PGS1)
3. PGP(16:0/16:0) + water => phosphate + PG(16:0/16:0); enzyme: Phosphatidylglycerophosphatase GEP4, mitochondrial (GEP4)
4. PG(16:0/16:0) + CDP-DG(16:0/28:0) => Cytidine monophosphate + Hydrogen Ion + CL(12:0/16:0/16:0/28:0); enzyme: Cardiolipin synthase (CRD1)
5. CL(12:0/16:0/16:0/28:0) => 1-MLCL(0:0/12:0/16:0/16:0); enzyme: Cld1p (N1P9W4)
6. 2-MLCL(12:0/16:0/16:0/0:0) => CL(12:0/16:0/16:0/28:0); enzyme: Taz1p (N1NWI7)

Pathway: Cardiolipin Biosynthesis CL(12:0/16:0/16:0/28:0) (PW007170)